EMBL GEMs Lysinibacillus fusiformis RB 21, a genome-scale metabolic model of Lysinibacillus fusiformis RB 21: subsystems with one or two reactions
The model file names no subsystems; reactions are grouped by the subsystem or pathway that their identifiers have in BiGG, VMH, KEGG or MetaCyc, so a group may be only a fragment of its pathway.

Ubiquinone and other terpenoid-quinone biosynthesis
1. 2 succinyl 6 hydroxy 2 4 cyclohexadiene 1 carboxylate synthase (2S6HCCi), EC 2.2.1.9, 2.5.1.64, 4.1.1.71
   2-Oxoglutarate + H+ + Isochorismate → 2-Succinyl-6-hydroxy-2,4-cyclohexadiene-1-carboxylate + CO2 + Pyruvate  (cytosol)
   Genes: menD

Benzoate degradation
1. 3-oxoadipyl-CoA thiolase (3OXCOAT), EC 2.3.1.174
   CoA + 3-Oxoadipyl-CoA → Acetyl-CoA + Succinyl-CoA  (cytosol)
   Genes: WP_036124254.1 or HR49_RS16595

Urea cycle and metabolism of amino groups
1. 4-Aminobutyraldehyde:NAD+ oxidoreductase (4ABUTD), EC 1.2.1.3
   4-Aminobutanal + H2O + NADP+ → 4-Aminobutanoate + 2 H+ + NADPH  (cytosol)
   Genes: adh

Tyrosine metabolism
1. 5 carboxymethyl 2 hydroxymuconate delta isomerase (5CM2HMUDI), EC 5.3.3.10
   5-Carboxymethyl-2-hydroxymuconate → 5-Carboxy-2-oxohept-3-enedioate  (cytosol)
2. 2-hydroxyhepta-2,4-diene-1,7-dioate isomerase (HHDDI)
   2-Hydroxyhepta-2-4-dienedioate ⇌ 2-Oxohept-3-ene-1,7-dioate  (cytosol)
   Genes: HR49_RS20125

Vitamins & Cofactor Biosynthesis
1. [acyl-carrier-protein] phosphodiesterase (ACPpds), EC 3.1.4.14
   Acyl carrier protein + H2O → Apoprotein + H+ + Pantetheine 4'-phosphate  (cytosol)
   Genes: HR49_RS02475

Alternate Carbon, Butanediol Metabolism
1. Acetoin dehydrogenase (ACTD2)
   CoA + NAD+ + R Acetoin → Acetaldehyde + Acetyl-CoA + H+ + NADH  (cytosol)
   Genes: HR49_RS06160 and HR49_RS06155 and HR49_RS06150

Nucleotides
1. Adenylate kinase (d form) (ADKd)
   DAMP + DATP ⇌ 2 DADP  (cytosol)
   Genes: HR49_RS00995
2. Sulfate adenylyltransferase (SADT), EC 2.7.7.4
   ATP + H+ + Sulfate → Adenosine 5'-phosphosulfate + Diphosphate  (cytosol)
   Genes: sat

Purine metabolism (De novo)
1. Phosphoribosylaminoimidazole carboxylase  ATP dependent (AIRC1)
   5-amino-1-(5-phospho-D-ribosyl)imidazole + ATP + CO2 + H2O → 5-amino-1-(5-phospho-D-ribosyl)imidazole-4-carboxylate + ADP + 2 H+ + Phosphate  (cytosol)
   Genes: purE and purK

Stickland Reaction
1. D-alanine transaminase (ALATA_D), EC 2.6.1.21
   2-Oxoglutarate + D-Alanine ⇌ D-Glutamate + Pyruvate  (cytosol)
   Genes: dat

Redox Metabolism
1. Aldehyde dehydrogenase  formaldehyde  NAD (ALDD1), EC 1.2.1.46
   Formaldehyde + H2O + NAD+ → Formate + 2 H+ + NADH  (cytosol)
   Genes: HR49_RS02810

Phenylalanine, tyrosine and tryptophan biosynthesis
1. Anthranilate synthase 2 (ANS2), EC 4.1.3.27
   Chorismate + Ammonium → Anthranilate + H+ + H2O + Pyruvate  (cytosol)
   Genes: HR49_RS08345 and trpE

ATP-driven transport
1. L-arginine transport via ABC system (ARGabc), EC 3.6.3.21
   ATP [cytosol] + H2O [cytosol] + L-Arginine [extracellular space] → ADP [cytosol] + L-Arginine [cytosol] + H+ [cytosol] + Phosphate [cytosol]
   Genes: HR49_RS23025 and HR49_RS23030 and HR49_RS23020
2. L-threonine transport via ABC system (THRabc)
   ATP [cytosol] + H2O [cytosol] + L-Threonine [extracellular space] → ADP [cytosol] + H+ [cytosol] + Phosphate [cytosol] + L-Threonine [cytosol]
   Genes: HR49_RS00630 and HR49_RS00645 and HR49_RS00640 and HR49_RS00635 and HR49_RS00625

Glycine, serine and threonine metabolism
1. Betaine-aldehyde dehydrogenase (BETALDHx), EC 1.2.1.8
   Betaine aldehyde + H2O + NAD+ → Glycine betaine + 2 H+ + NADH  (cytosol)
   Genes: HR49_RS15135
2. Glycine-cleavage complex (GCCa), EC 1.4.4.2
   Glycine + H+ + Lipoylprotein → CO2 + S Aminomethyldihydrolipoylprotein  (cytosol)
   Genes: gcvPB and gcvPA

Alternate Carbon and Nitrogen source, Amines and Polyamines Metabolism
1. Betaine-aldehyde dehydrogenase (BETALDHy), EC 1.2.1.8
   Betaine aldehyde + H2O + NADP+ → Glycine betaine + 2 H+ + NADPH  (cytosol)
   Genes: HR49_RS15135
2. CHOLINE-SULFATASE-RXN (CHOLSH), EC 3.1.6.6
   H2O + Choline sulfate → Choline + H+ + Sulfate  (cytosol)
   Genes: HR49_RS08370

Butanoate metabolism
1. R R  butanediol dehydrogenase (BTDD_RR), EC 1.1.1.4
   NAD+ + R R 2 3 Butanediol ⇌ H+ + NADH + R Acetoin  (cytosol)
   Genes: HR49_RS17270 or HR49_RS08120
2. HCO3 equilibration reaction (HCO3E), EC 4.2.1.1
   CO2 + H2O ⇌ H+ + Bicarbonate  (cytosol)
   Genes: HR49_RS03750 (can also be spontaneous)

Other Amino Acid Metabolism
1. Choline dehydrogenase (CHOLD), EC 1.1.1.1
   Choline + NAD+ → Betaine aldehyde + H+ + NADH  (cytosol)
   Genes: HR49_RS06210
2. D amino acid oxidase (DALAOX), EC 1.4.3.3
   D-Alanine + H2O + O2 → Hydrogen peroxide + Ammonium + Pyruvate  (cytosol)
   Genes: HR49_RS02790

Other function
1. Choline dehydrogenase  FAD dependent (CHOLD2), EC 1.1.99.1
   Choline + FAD → Betaine aldehyde + FADH2  (cytosol)
   Genes: HR49_RS09615

Folate biosynthesis
1. Dihydroneopterin aldolase (DHNPA_1)
   Dihydroneopterin → Glycolaldehyde + 2 Amino 4 hydroxy 6 hydroxymethyl 7 8 dihydropteridine  (cytosol)
   Genes: folB
2. Dihydropteroate synthase (DHPS)
   4-Aminobenzoate + 2 Amino 4 hydroxy 6 hydroxymethyl 7 8 dihydropteridine → Dihydropteroate + H2O  (cytosol)
   Genes: folP

Riboflavin metabolism
1. GTP cyclohydrolase II (GTPCII)
   GTP + 3 H2O → Formate + 2 H+ + Diphosphate + 2 5 Diamino 6 hydroxy 4 5 phosphoribosylamino pyrimidine  (cytosol)
   Genes: HR49_RS17475 or WP_052323464.1
2. Diaminohydroxyphosphoribosylaminopyrimidine deaminase (DHPPDA)
   H+ + H2O + 2 5 Diamino 6 hydroxy 4 5 phosphoribosylamino pyrimidine → 5-Amino-6-(5'-phosphoribosylamino)uracil + Ammonium  (cytosol)
   Genes: ribD

Polyprenyl Metabolism
1. Decaprenyl synthase (DPPS), EC 2.5.1.91
   Farnesyl diphosphate + 7 Isopentenyl diphosphate → 7 Diphosphate + All trans Decaprenyl diphosphate  (cytosol)
2. Undecaprenyl-diphosphate synthase (UDPDPS)
   Isopentenyl diphosphate + All trans Decaprenyl diphosphate → Diphosphate + Undecaprenyl diphosphate  (cytosol)
   Genes: HR49_RS18320

Fructose and mannose metabolism
1. D Fructose 1 phosphate D glyceraldehyde 3 phosphate lyase (FBA2), EC 4.1.2.13
   D-Fructose 1-phosphate ⇌ Dihydroxyacetone phosphate + D-Glyceraldehyde  (cytosol)
   Genes: HR49_RS21105

Methane metabolism
1. Formate dehydrogenase (FDH), EC 1.2.1.2
   Formate + NAD+ → CO2 + NADH  (cytosol)
   Genes: fdhD and fdhF

Energy Metabolism
1. Quinon:iron(III) oxidoreductase (FERIRDe)
   2 Fe3+ [extracellular space] + Ubiquinol [cytosol] → 2 Fe2+ [extracellular space] + 2 H+ [extracellular space] + Ubiquinone [cytosol]

Respiratory chain
1. FRDO, EC 1.18.1.2
   NADP+ + Reduced ferredoxin ⇌ H+ + NADPH + Oxidized ferredoxin  (cytosol)

One carbon pool by folate
1. Glycine cleavage complex (GCCb), EC 2.1.2.10
   5,6,7,8-Tetrahydrofolate + S Aminomethyldihydrolipoylprotein → 5,10-Methylenetetrahydrofolate + Ammonium + Dihydrolipolprotein  (cytosol)
   Genes: gcvT

Methylglyoxal Metabolism
1. Hydroxyacylglutathione hydrolase (GLYOX), EC 3.1.2.6
   H2O + (R)-S-Lactoylglutathione → Reduced glutathione + H+ + D-Lactate  (cytosol)
   Genes: HR49_RS02155 or HR49_RS18870 or HR49_RS08385
2. Methylglyoxal synthase (MGSA), EC 4.2.3.3
   Dihydroxyacetone phosphate → Methylglyoxal + Phosphate  (cytosol)
   Genes: HR49_RS03485 or mgsA (can also be spontaneous)

Calvin cycle/Pentose phosphate pathway
1. Glyoxalase I; Ni-dependent (GLYOX_1), EC 4.4.1.5
   (R)-S-Lactoylglutathione ⇌ Reduced glutathione + Methylglyoxal  (cytosol)

Glutathione metabolism
1. Glutathione peridoxase (GTHPi), EC 1.11.1.9
   2 Reduced glutathione + Hydrogen peroxide → Oxidized glutathione + 2 H2O  (cytosol)
   Genes: HR49_RS02205 or HR49_RS22905

Terpenoid backbone biosynthesis
1. Hydroxymethylglutaryl-CoA lyase (HMGL), EC 4.1.3.4
   Hydroxymethylglutaryl CoA → Acetoacetate + Acetyl-CoA  (cytosol)
   Genes: HR49_RS21550

Glycine, serine, alanine, and threonine metabolism
1. HSDx, EC 1.1.1.3
   L-Homoserine + NAD+ ⇌ L-Aspartate 4-semialdehyde + H+ + NADH  (cytosol)
   Genes: HR49_RS21815
2. Threonine aldolase (THRAi), EC 4.1.2.5
   L-Threonine → Acetaldehyde + Glycine  (cytosol)
   Genes: HR49_RS13735

Central Metabolism
1. Inositol 2-dehydrogenase (INS2D), EC 1.1.1.18
   Myo-Inositol + NAD+ → H+ + NADH + 2-Inosose  (cytosol)
   Genes: HR49_RS19910
2. 3-oxoacid CoA-transferase (Succinyl-CoA: acetoacetate) (OCOAT1), EC 2.8.3.5
   Acetoacetate + Succinyl-CoA → Acetoacetyl-CoA + Succinate  (cytosol)
   Genes: HR49_RS22265 and HR49_RS22260

Channel-type facilitator
1. Potassium transport out via proton antiport (Kt3r)
   Potassium [cytosol] + H+ [extracellular space] → H+ [cytosol] + Potassium [extracellular space]
   Genes: HR49_RS05355 or HR49_RS05360 or HR49_RS23040 or HR49_RS05350 or HR49_RS23035 or HR49_RS05365
2. Nitrite transport, extracellular (NARK)
   Nitrite [cytosol] → Nitrite [extracellular space]
   Genes: HR49_RS17315

Photosynthesis
1. Mehler reaction (MEHLER), EC 1.6.3.2
   H+ + NADPH + 0.5 O2 → H2O + NADP+  (cytosol)
   Genes: HR49_RS15220

Inositol phosphate metabolism
1. Myo Inositol 1 phosphate synthase (MI1PS), EC 5.5.1.4
   D-Glucose 6-phosphate → 1D-myo-Inositol 1-phosphate  (cytosol)

1 2 Propanediol Catabolism
1. Methylmalonate-semialdehyde dehydrogenase (propanol) (MMSAD2), EC 1.2.1.87
   CoA + NAD+ + Propanal ⇌ H+ + NADH + Propanoyl-CoA  (cytosol)
   Genes: HR49_RS16380

Inositol Metabolism
1. Methylmalonate-semialdehyde dehydrogenase (malonic semialdehyde) (MMSAD3), EC 1.2.1.27
   CoA + Malonate semialdehyde + NAD+ → Acetyl-CoA + CO2 + NADH  (cytosol)
   Genes: HR49_RS19640 or HR49_RS16380

Nicotinate and nicotinamide metabolism
1. NAPRTase (NAPRT), EC 2.4.2.11
   H+ + Nicotinate + 5-Phospho-alpha-D-ribose 1-diphosphate → Nicotinate D-ribonucleotide + Diphosphate  (cytosol)
   Genes: HR49_RS03170

Biomass and maintenance functions
1. Nucleoside-triphosphatase (ATP) (NTP1), EC 3.6.4.9
   ATP + H2O → ADP + H+ + Phosphate  (cytosol)
   Genes: ftsH or rsgA or dnaK
2. ATP maintenance requirement (ATPM), EC 3.6.1.15, 3.6.1.3, 3.6.1.5
   ATP + H2O → ADP + H+ + Phosphate  (cytosol)
   Genes: none (spontaneous)

Photorespiration/Glyoxylate Degredation
1. Oxalate decarboxylase (OXADC), EC 4.1.1.2
   H+ + Oxalate → CO2 + Formate  (cytosol)
   Genes: WP_036126162.1

Respiration
1. Polyphosphate kinase (PPK2r)
   ATP + Diphosphate → ADP + Inorganic triphosphate  (cytosol)
   Genes: HR49_RS03740 or HR49_RS19660
2. Polyphosphate kinase (PPKr)
   ATP + Phosphate → ADP + Diphosphate  (cytosol)
   Genes: HR49_RS03740

Alanine, aspartate and glutamate metabolism
1. Serine-pyruvate aminotransferase (SPTc), EC 2.6.1.51
   Pyruvate + L-Serine ⇌ L-Alanine + Hydroxypyruvate  (cytosol)
   Genes: HR49_RS15400

Oxidoreduction of electron transfer metabolites
1. Succinyl-coA reductase (NADPH) (SSCOARy), EC 1.2.1.76
   H+ + NADPH + Succinyl-CoA ⇌ CoA + NADP+ + Succinic semialdehyde  (cytosol)
   Genes: HR49_RS09605

SUCC transport
1. Succinate transport via ABC system (SUCCabc)
   ATP [cytosol] + H2O [cytosol] + Succinate [extracellular space] → ADP [cytosol] + H+ [cytosol] + Phosphate [cytosol] + Succinate [cytosol]
   Genes: HR49_RS08070

Lipopolysaccharide biosynthesis
1. DTDP-4-dehydrorhamnose reductase (TDPDRRr), EC 1.1.1.133
   DTDP-L-rhamnose + NADP+ ⇌ DTDP-4-dehydro-6-deoxy-L-mannose + H+ + NADPH  (cytosol)
   Genes: HR49_RS20295

Cofactor and Prosthetic Group Metabolism
1. Hydrogen peroxide reductase (thioredoxin) (THIORDXi), EC 1.11.1.16
   Hydrogen peroxide + Reduced thioredoxin → 2 H2O + Oxidized thioredoxin  (cytosol)
   Genes: (HR49_RS19520 and WP_036120021.1) or (trxA and bcp)

Tryptophan metabolism
1. Tryptophan transaminase (TRPTA), EC 2.6.1.27
   2-Oxoglutarate + L-Tryptophan ⇌ L-Glutamate + Indolepyruvate  (cytosol)
   Genes: HR49_RS09140 or HR49_RS01885 or nikB or pdxR

Aminosugar metabolism
1. UDP-N-acetyl-D-glucosamine 2-epimerase (Hydrolysis) (UAG2EMA), EC 5.1.3.7
   H2O + UDP-N-acetyl-D-glucosamine → N-Acetyl-D-mannosamine + H+ + UDP  (cytosol)
   Genes: wecB

UREA CYCLE
1. Urease (UREA), EC 3.5.1.5
   2 H+ + H2O + Urea → CO2 + 2 Ammonium  (cytosol)
   Genes: (ureC and HR49_RS13090 and ureA) or (ureG and HR49_RS13080 and ureC and HR49_RS13090 and ureA and HR49_RS13065 and WP_042737525.1)

Aromatic Compounds Degradation, Toluene Pathway
1. Toluene monooxygenase  pWW0 (XMO), EC 1.14.13, 1.14.13.
   H+ + NADH + O2 + Toluene → H2O + NAD+ + Benzyl alcohol  (cytosol)